# Cardiolipin Biosynthesis CL(20:5(5Z,8Z,11Z,14Z,17Z)/20:2(11Z,14Z)/16:0/18:2(9Z,12Z)) (SMP0330161)

Organism: Mus musculus
Category: Metabolite Pathway / Metabolic

## Summary
Cardiolipin (CL) is an important component of the inner mitochondrial membrane where it constitutes about 20% of the total lipid composition. It is essential for the optimal function of numerous enzymes that are involved in mitochondrial energy metabolism (Wikipedia). Cardiolipin biosynthesis occurs mainly in the mitochondria, but there also exists an alternative synthesis route for CDP-diacylglycerol that takes place in the endoplasmic reticulum. This second route may supplement this pathway. All membrane-localized enzymes are coloured dark green in the image. First, dihydroxyacetone phosphate (or glycerone phosphate) from glycolysis is used by the cytosolic enzyme glycerol-3-phosphate dehydrogenase [NAD(+)] to synthesize sn-glycerol 3-phosphate. Second, the mitochondrial outer membrane enzyme glycerol-3-phosphate acyltransferase esterifies an acyl-group to the sn-1 position of sn-glycerol 3-phosphate to form 1-acyl-sn-glycerol 3-phosphate (lysophosphatidic acid or LPA). Third, the enzyme 1-acyl-sn-glycerol-3-phosphate acyltransferase converts LPA into phosphatidic acid (PA or 1,2-diacyl-sn-glycerol 3-phosphate) by esterifying an acyl-group to the sn-2 position of the glycerol backbone. PA is then transferred to the inner mitochondrial membrane to continue cardiolipin synthesis. Fourth, magnesium-dependent phosphatidate cytidylyltransferase catalyzes the conversion of PA into CDP-diacylglycerol. Fifth, CDP-diacylglycerol--glycerol-3-phosphate 3-phosphatidyltransferase synthesizes phosphatidylglycerophosphate (PGP). Sixth, phosphatidylglycerophosphatase and protein-tyrosine phosphatase dephosphorylates PGP to form phosphatidylglycerol (PG). Last, cardiolipin synthase catalyzes the synthesis of cardiolipin by transferring a phosphatidyl group from a second CDP-diacylglycerol to PG. It requires a divalent metal cation cofactor.

## References
PMID 3027100, PMID 3755721, PMID 3015943, PMID 1721057, PMID 16682971, PMID 16141072